# Nitrogen metabolism - Brucella abortus NCTC 10505
KEGG pathway babc00910
Organism: Brucella abortus NCTC 10505 (Prokaryotes > Bacteria > Alphaproteobacteria > Brucella)
The steps and any description are KEGG's general ones. This genome's genes are matched to them by orthology.
Class: Metabolism > Energy metabolism

[Denitrification, nitrate => nitrogen (module M00529, complete in this genome)]
1) Nitrate <=> Nitrite. Nitrite + Acceptor + H2O <=> Nitrate + Reduced acceptor (R00798, EC 1.7.99.-). Catalysed by nitrate reductase / nitrite oxidoreductase, alpha subunit: DO78_2203; nitrate reductase / nitrite oxidoreductase, beta subunit: narH (DO78_2202); nitrate reductase gamma subunit: narI (DO78_2200).
2) Nitrite => Nitric oxide. Nitric oxide + H2O + Ferricytochrome c <=> Nitrite + Ferrocytochrome c + H+ (R00783, EC 1.7.2.1). Catalysed by nitrite reductase (NO-forming): nirK (DO78_2167). Alternatively: Nitric oxide + H2O + Oxidized azurin <=> Nitrite + Reduced azurin + H+ (R00785, EC 1.7.2.1). Catalysed by nitrite reductase (NO-forming): nirK.
3) Nitric oxide => Nitrous oxide. 2 Nitric oxide + 2 Ferrocytochrome c + 2 H+ <=> Nitrous oxide + 2 Ferricytochrome c + H2O (R00294, EC 1.7.2.5). Catalysed by nitric oxide reductase subunit C: norC (DO78_2156); nitric oxide reductase subunit B: norB (DO78_2157).
4) Nitrous oxide => Nitrogen. Nitrogen + 2 Ferricytochrome c + H2O <=> Nitrous oxide + 2 Ferrocytochrome c + 2 H+ (R02804, EC 1.7.2.4). Catalysed by nitrous-oxide reductase: nosZ (DO78_2180).

[Further reactions]
- Nitrate => Nitrite. Nitrate + Hydroquinone <=> Nitrite + Quinone + H2O (R09497, EC 1.7.5.1). Catalysed by nitrate reductase / nitrite oxidoreductase, alpha subunit: DO78_2203; nitrate reductase / nitrite oxidoreductase, beta subunit: narH; nitrate reductase gamma subunit: narI.
- Ammonia => L-Glutamine. ATP + L-Glutamate + Ammonia <=> ADP + Orthophosphate + L-Glutamine (R00253, EC 6.3.1.2). Catalysed by glutamine synthetase: glnA (DO78_915), DO78_2567, DO78_2598.
- L-Glutamate <=> Ammonia. L-Glutamate + NAD+ + H2O <=> 2-Oxoglutarate + Ammonia + NADH + H+ (R00243, EC 1.4.1.2). Catalysed by glutamate dehydrogenase: DO78_1671.
- L-Glutamate <=> Ammonia. L-Glutamate + NADP+ + H2O <=> 2-Oxoglutarate + Ammonia + NADPH + H+ (R00248, EC 1.4.1.13, 1.4.1.4). Catalysed by glutamate dehydrogenase (NADP+): gdhA (DO78_151); glutamate synthase (NADPH) large chain: DO78_3076; glutamate synthase (NADPH) small chain: gltD (DO78_3077).
- L-Glutamine => L-Glutamate. 2 L-Glutamate + NADP+ <=> L-Glutamine + 2-Oxoglutarate + NADPH + H+ (R00114, EC 1.4.1.13). Catalysed by glutamate synthase (NADPH) large chain: DO78_3076; glutamate synthase (NADPH) small chain: gltD.
- CO2 => HCO3-. HCO3- + H+ <=> CO2 + H2O (R10092, EC 4.2.1.1). Catalysed by carbonic anhydrase: DO78_1679, DO78_2619.
- 2-Nitropropane => Nitrite. Ethylnitronate + Oxygen + Reduced FMN <=> Acetaldehyde + Nitrite + FMN + H2O (R00025, EC 1.13.12.16). Catalysed by nitronate monooxygenase: DO78_2661.

[Other genes on the map]
- narK (DO78_2204): nitrite transporter family protein [K02575]

[Modules complete in this genome]
- Denitrification, nitrate => nitrogen (M00529)
